# Biosynthesis of cofactors - Dickeya parazeae (part 1 of 2)
KEGG pathway ddc01240
Organism: Dickeya parazeae (Prokaryotes > Bacteria > Enterobacteria > Dickeya)
The steps and any description are KEGG's general ones. This genome's genes are matched to them by orthology.
Class: Pathway map

Heme biosynthesis, plants and bacteria, glutamate => heme (module M00121, complete in this genome)
(1) L-Glutamate => L-Glutamyl-tRNA(Glu). tRNA(Glu) + L-Glutamate + ATP <=> L-Glutamyl-tRNA(Glu) + Diphosphate + AMP (R05578, EC 6.1.1.17). Catalysed by glutamyl-tRNA synthetase: Dd586_3119.
(2) L-Glutamyl-tRNA(Glu) => (S)-4-Amino-5-oxopentanoate. L-Glutamyl-tRNA(Glu) + NADPH + H+ <=> (S)-4-Amino-5-oxopentanoate + tRNA(Glu) + NADP+ (R04109, EC 1.2.1.70). Catalysed by glutamyl-tRNA reductase: Dd586_2020.
(3) (S)-4-Amino-5-oxopentanoate => 5-Aminolevulinate. 5-Aminolevulinate <=> (S)-4-Amino-5-oxopentanoate (R02272, EC 5.4.3.8). Catalysed by glutamate-1-semialdehyde 2,1-aminomutase: Dd586_3133.
(4) 5-Aminolevulinate => Porphobilinogen. 2 5-Aminolevulinate <=> Porphobilinogen + 2 H2O (R00036, EC 4.2.1.24). Catalysed by porphobilinogen synthase: Dd586_0195.
(5) Porphobilinogen => Hydroxymethylbilane. 4 Porphobilinogen + H2O <=> Hydroxymethylbilane + 4 Ammonia (R00084, EC 2.5.1.61). Catalysed by hydroxymethylbilane synthase: Dd586_3876.
(6) Hydroxymethylbilane => Uroporphyrinogen III. Hydroxymethylbilane <=> Uroporphyrinogen III + H2O (R03165, EC 4.2.1.75). Catalysed by uroporphyrinogen-III synthase: Dd586_3877.
(7) Uroporphyrinogen III => Coproporphyrinogen III. Uroporphyrinogen III <=> Coproporphyrinogen III + 4 CO2 (R03197, EC 4.1.1.37). Catalysed by uroporphyrinogen decarboxylase: Dd586_0233.
(8) Coproporphyrinogen III => Protoporphyrinogen IX. Coproporphyrinogen III + Oxygen <=> Protoporphyrinogen IX + 2 CO2 + 2 H2O (R03220, EC 1.3.3.3). Catalysed by coproporphyrinogen III oxidase: Dd586_0781. Alternatively: Coproporphyrinogen III + 2 S-Adenosyl-L-methionine <=> Protoporphyrinogen IX + 2 CO2 + 2 L-Methionine + 2 5'-Deoxyadenosine (R06895, EC 1.3.98.3). Catalysed by oxygen-independent coproporphyrinogen III oxidase: Dd586_4129.
(9) Protoporphyrinogen IX => Protoporphyrin. Protoporphyrinogen IX + 3 Quinone <=> Protoporphyrin + 3 Hydroquinone (R09489, EC 1.3.5.3). Catalysed by menaquinone-dependent protoporphyrinogen oxidase: Dd586_0204.
(10) Protoporphyrin => Heme. Protoporphyrin + Fe2+ <=> Heme + 2 H+ (R00310, EC 4.98.1.1). Catalysed by protoporphyrin/coproporphyrin ferrochelatase: Dd586_1066.

Pimeloyl-ACP biosynthesis, BioC-BioH pathway, malonyl-ACP => pimeloyl-ACP (module M00572, complete in this genome)
(1) Malonyl-[acyl-carrier protein] => Malonyl-[acp] methyl ester. S-Adenosyl-L-methionine + Malonyl-[acyl-carrier protein] <=> S-Adenosyl-L-homocysteine + Malonyl-[acp] methyl ester (R09543, EC 2.1.1.197). Catalysed by malonyl-CoA O-methyltransferase: Dd586_2482.
(2) Malonyl-[acp] methyl ester => 3-Ketoglutaryl-[acp] methyl ester. Malonyl-[acp] methyl ester + Malonyl-[acyl-carrier protein] <=> 3-Ketoglutaryl-[acp] methyl ester + CO2 + Acyl-carrier protein (R10115, EC 2.3.1.179, 2.3.1.41). Catalysed by 3-oxoacyl-[acyl-carrier-protein] synthase I: Dd586_2782, Dd586_4178; 3-oxoacyl-[acyl-carrier-protein] synthase II: Dd586_1404, Dd586_1588, Dd586_4181.
(3) 3-Ketoglutaryl-[acp] methyl ester => 3-Hydroxyglutaryl-[acp] methyl ester. 3-Ketoglutaryl-[acp] methyl ester + NADPH + H+ <=> 3-Hydroxyglutaryl-[acp] methyl ester + NADP+ (R10116, EC 1.1.1.100). Catalysed by 3-oxoacyl-[acyl-carrier protein] reductase: Dd586_1266, Dd586_1586, Dd586_1861, Dd586_4180.
(4) 3-Hydroxyglutaryl-[acp] methyl ester => Enoylglutaryl-[acp] methyl ester. 3-Hydroxyglutaryl-[acp] methyl ester <=> Enoylglutaryl-[acp] methyl ester + H2O (R10117, EC 4.2.1.59). Catalysed by 3-hydroxyacyl-[acyl-carrier-protein] dehydratase: Dd586_0940.
(5) Enoylglutaryl-[acp] methyl ester => Glutaryl-[acp] methyl ester. Enoylglutaryl-[acp] methyl ester + NADPH + H+ <=> Glutaryl-[acp] methyl ester + NADP+ (R10118, EC 1.3.1.10). Catalysed by enoyl-[acyl-carrier protein] reductase I: Dd586_1705.
(6) Glutaryl-[acp] methyl ester => 3-Ketopimeloyl-[acp] methyl ester. Glutaryl-[acp] methyl ester + Malonyl-[acyl-carrier protein] <=> 3-Ketopimeloyl-[acp] methyl ester + CO2 + Acyl-carrier protein (R10119, EC 2.3.1.179, 2.3.1.41). Catalysed by 3-oxoacyl-[acyl-carrier-protein] synthase I: Dd586_2782, Dd586_4178; 3-oxoacyl-[acyl-carrier-protein] synthase II: Dd586_1404, Dd586_1588, Dd586_4181.
(7) 3-Ketopimeloyl-[acp] methyl ester => 3-Hydroxypimeloyl-[acp] methyl ester. 3-Ketopimeloyl-[acp] methyl ester + NADPH + H+ <=> 3-Hydroxypimeloyl-[acp] methyl ester + NADP+ (R10120, EC 1.1.1.100). Catalysed by 3-oxoacyl-[acyl-carrier protein] reductase: Dd586_1266, Dd586_1586, Dd586_1861, Dd586_4180.
(8) 3-Hydroxypimeloyl-[acp] methyl ester => Enoylpimeloyl-[acp] methyl ester. 3-Hydroxypimeloyl-[acp] methyl ester <=> Enoylpimeloyl-[acp] methyl ester + H2O (R10121, EC 4.2.1.59). Catalysed by 3-hydroxyacyl-[acyl-carrier-protein] dehydratase: Dd586_0940.
(9) Enoylpimeloyl-[acp] methyl ester => Pimeloyl-[acyl-carrier protein] methyl ester. Enoylpimeloyl-[acp] methyl ester + NADPH + H+ <=> Pimeloyl-[acyl-carrier protein] methyl ester + NADP+ (R10122, EC 1.3.1.10). Catalysed by enoyl-[acyl-carrier protein] reductase I: Dd586_1705.
(10) Pimeloyl-[acyl-carrier protein] methyl ester => Pimeloyl-[acyl-carrier protein]. Pimeloyl-[acyl-carrier protein] methyl ester + H2O <=> Pimeloyl-[acyl-carrier protein] + Methanol (R09725, EC 3.1.1.85). Catalysed by pimeloyl-[acyl-carrier protein] methyl ester esterase: Dd586_3824.

Riboflavin biosynthesis, plants and bacteria, GTP => riboflavin/FMN/FAD (module M00125, complete in this genome)
(1) GTP => 2,5-Diamino-6-(5-phospho-D-ribosylamino)pyrimidin-4(3H)-one. GTP + 4 H2O <=> Formate + 2,5-Diamino-6-(5-phospho-D-ribosylamino)pyrimidin-4(3H)-one + 2 Orthophosphate (R00425, EC 3.5.4.25). Catalysed by GTP cyclohydrolase II: Dd586_1683.
(2) 2,5-Diamino-6-(5-phospho-D-ribosylamino)pyrimidin-4(3H)-one => 5-Amino-6-(5'-phosphoribosylamino)uracil. 2,5-Diamino-6-(5-phospho-D-ribosylamino)pyrimidin-4(3H)-one + H2O <=> 5-Amino-6-(5'-phosphoribosylamino)uracil + Ammonia (R03459, EC 3.5.4.26). Catalysed by diaminohydroxyphosphoribosylaminopyrimidine deaminase / 5-amino-6-(5-phosphoribosylamino)uracil reductase: Dd586_1010.
(3) 5-Amino-6-(5'-phosphoribosylamino)uracil => 5-Amino-6-(5'-phospho-D-ribitylamino)uracil. 5-Amino-6-(5'-phospho-D-ribitylamino)uracil + NADP+ <=> 5-Amino-6-(5'-phosphoribosylamino)uracil + NADPH + H+ (R03458, EC 1.1.1.193). Catalysed by diaminohydroxyphosphoribosylaminopyrimidine deaminase / 5-amino-6-(5-phosphoribosylamino)uracil reductase: Dd586_1010.
(4) 5-Amino-6-(5'-phospho-D-ribitylamino)uracil => 5-Amino-6-(1-D-ribitylamino)uracil. 5-Amino-6-(5'-phospho-D-ribitylamino)uracil + H2O <=> 5-Amino-6-(1-D-ribitylamino)uracil + Orthophosphate (R07280, EC 3.1.3.104). Catalysed by FMN hydrolase / 5-amino-6-(5-phospho-D-ribitylamino)uracil phosphatase: Dd586_3869.
(5) New starting compound: D-Ribulose 5-phosphate => L-3,4-Dihydroxybutan-2-one 4-phosphate. D-Ribulose 5-phosphate <=> L-3,4-Dihydroxybutan-2-one 4-phosphate + Formate (R07281, EC 4.1.99.12). Catalysed by 3,4-dihydroxy 2-butanone 4-phosphate synthase: Dd586_0823.
(6) 5-Amino-6-(1-D-ribitylamino)uracil + L-3,4-Dihydroxybutan-2-one 4-phosphate => 6,7-Dimethyl-8-(D-ribityl)lumazine. 5-Amino-6-(1-D-ribitylamino)uracil + L-3,4-Dihydroxybutan-2-one 4-phosphate <=> 6,7-Dimethyl-8-(D-ribityl)lumazine + 2 H2O + Orthophosphate (R04457, EC 2.5.1.78). Catalysed by 6,7-dimethyl-8-ribityllumazine synthase: Dd586_1011.
(7) 6,7-Dimethyl-8-(D-ribityl)lumazine => Riboflavin. 2 6,7-Dimethyl-8-(D-ribityl)lumazine <=> Riboflavin + 5-Amino-6-(1-D-ribitylamino)uracil (R00066, EC 2.5.1.9). Catalysed by riboflavin synthase: Dd586_1665.
(8) Riboflavin => FMN. ATP + Riboflavin <=> ADP + FMN (R00549, EC 2.7.1.26). Catalysed by riboflavin kinase / FMN adenylyltransferase: Dd586_3589.
(9) FMN => FAD. ATP + FMN <=> Diphosphate + FAD (R00161, EC 2.7.7.2). Catalysed by riboflavin kinase / FMN adenylyltransferase: Dd586_3589.

Menaquinone biosynthesis, chorismate (+ polyprenyl-PP) => menaquinol (module M00116, complete in this genome)
(1) Chorismate <=> Isochorismate (R01717, EC 5.4.4.2). Catalysed by menaquinone-specific isochorismate synthase: Dd586_1085.
(2) Isochorismate => 2-Succinyl-5-enolpyruvyl-6-hydroxy-3-cyclohexene-1-carboxylate. Isochorismate + 2-Oxoglutarate <=> 2-Succinyl-5-enolpyruvyl-6-hydroxy-3-cyclohexene-1-carboxylate + CO2 (R08165, EC 2.2.1.9). Catalysed by 2-succinyl-5-enolpyruvyl-6-hydroxy-3-cyclohexene-1-carboxylate synthase: Dd586_1086.
(3) 2-Succinyl-5-enolpyruvyl-6-hydroxy-3-cyclohexene-1-carboxylate => (1R,6R)-6-Hydroxy-2-succinylcyclohexa-2,4-diene-1-carboxylate. 2-Succinyl-5-enolpyruvyl-6-hydroxy-3-cyclohexene-1-carboxylate <=> (1R,6R)-6-Hydroxy-2-succinylcyclohexa-2,4-diene-1-carboxylate + Pyruvate (R08166, EC 4.2.99.20). Catalysed by 2-succinyl-6-hydroxy-2,4-cyclohexadiene-1-carboxylate synthase: Dd586_1087.
(4) (1R,6R)-6-Hydroxy-2-succinylcyclohexa-2,4-diene-1-carboxylate => 2-Succinylbenzoate. 2-Succinylbenzoate + H2O <=> (1R,6R)-6-Hydroxy-2-succinylcyclohexa-2,4-diene-1-carboxylate (R04031, EC 4.2.1.113). Catalysed by o-succinylbenzoate synthase: Dd586_1089.
(5) 2-Succinylbenzoate => 2-Succinylbenzoyl-CoA. ATP + 2-Succinylbenzoate + CoA <=> AMP + Diphosphate + 2-Succinylbenzoyl-CoA (R04030, EC 6.2.1.26). Catalysed by o-succinylbenzoate---CoA ligase: Dd586_1090.
(6) 2-Succinylbenzoyl-CoA => 1,4-Dihydroxy-2-naphthoyl-CoA. 2-Succinylbenzoyl-CoA <=> 1,4-Dihydroxy-2-naphthoyl-CoA + H2O (R07263, EC 4.1.3.36). Catalysed by naphthoate synthase: Dd586_1088.
(7) 1,4-Dihydroxy-2-naphthoyl-CoA => 1,4-Dihydroxy-2-naphthoate. 1,4-Dihydroxy-2-naphthoyl-CoA + H2O <=> 1,4-Dihydroxy-2-naphthoate + CoA (R07262, EC 3.1.2.28). Catalysed by 1,4-dihydroxy-2-naphthoyl-CoA hydrolase: Dd586_1653, Dd586_2821.
(8) 1,4-Dihydroxy-2-naphthoate + all-trans-Polyprenyl diphosphate => Demethylmenaquinol. all-trans-Polyprenyl diphosphate + 1,4-Dihydroxy-2-naphthoate <=> Demethylmenaquinol + Diphosphate + CO2 (R10757, EC 2.5.1.74). Catalysed by 1,4-dihydroxy-2-naphthoate polyprenyltransferase: Dd586_3941.
(9) Demethylmenaquinol => Menaquinol. Demethylmenaquinol + S-Adenosyl-L-methionine <=> Menaquinol + S-Adenosyl-L-homocysteine (R09736, EC 2.1.1.163). Catalysed by demethylmenaquinone methyltransferase / 2-methoxy-6-polyprenyl-1,4-benzoquinol methylase: Dd586_0188.

Ubiquinone biosynthesis, prokaryotes, chorismate (+ polyprenyl-PP) => ubiquinol (module M00117, complete in this genome)
(1) Chorismate <=> 4-Hydroxybenzoate. 4-Hydroxybenzoate + Pyruvate <=> Chorismate (R01302, EC 4.1.3.40). Catalysed by chorismate lyase: Dd586_0537.
(2) 4-Hydroxybenzoate + all-trans-Polyprenyl diphosphate => 4-Hydroxy-3-polyprenylbenzoate. all-trans-Polyprenyl diphosphate + 4-Hydroxybenzoate <=> 4-Hydroxy-3-polyprenylbenzoate + Diphosphate (R05000, EC 2.5.1.39). Catalysed by 4-hydroxybenzoate polyprenyltransferase: Dd586_0538.
(3) 4-Hydroxy-3-polyprenylbenzoate => 2-Polyprenylphenol. 2-Polyprenylphenol + CO2 <=> 4-Hydroxy-3-polyprenylbenzoate (R04985, EC 4.1.1.98). Catalysed by 4-hydroxy-3-polyprenylbenzoate decarboxylase: Dd586_0197; flavin prenyltransferase: Dd586_2766.
(4) 2-Polyprenylphenol => 2-Polyprenyl-6-hydroxyphenol. 2-Polyprenylphenol + NADPH + H+ + Oxygen <=> 2-Polyprenyl-6-hydroxyphenol + NADP+ + H2O (R08768, EC 1.14.13.240). Catalysed by 2-polyprenylphenol 6-hydroxylase: Dd586_0479.
(5) 2-Polyprenyl-6-hydroxyphenol => 2-Polyprenyl-6-methoxyphenol. 2-Polyprenyl-6-hydroxyphenol + S-Adenosyl-L-methionine <=> 2-Polyprenyl-6-methoxyphenol + S-Adenosyl-L-homocysteine (R08769, EC 2.1.1.222). Catalysed by 2-polyprenyl-6-hydroxyphenyl methylase / 3-demethylubiquinone-9 3-methyltransferase: Dd586_1080.
(6) 2-Polyprenyl-6-methoxyphenol => 2-Methoxy-6-all-trans-polyprenyl-1,4-benzoquinol. 2-Polyprenyl-6-methoxyphenol + Oxygen <=> 2-Methoxy-6-all-trans-polyprenyl-1,4-benzoquinol + H2O (R12658, EC 1.14.13.-). Catalysed by 2-octaprenyl-6-methoxyphenol hydroxylase: Dd586_0480.
(7) 2-Methoxy-6-all-trans-polyprenyl-1,4-benzoquinol => 5-Methoxy-2-methyl-3-(all-trans-polyprenyl)benzene-1,4-diol. S-Adenosyl-L-methionine + 2-Methoxy-6-all-trans-polyprenyl-1,4-benzoquinol <=> S-Adenosyl-L-homocysteine + 5-Methoxy-2-methyl-3-(all-trans-polyprenyl)benzene-1,4-diol (R09737, EC 2.1.1.201). Catalysed by demethylmenaquinone methyltransferase / 2-methoxy-6-polyprenyl-1,4-benzoquinol methylase: Dd586_0188.
(8) 5-Methoxy-2-methyl-3-(all-trans-polyprenyl)benzene-1,4-diol => 3-Demethylubiquinol. 5-Methoxy-2-methyl-3-(all-trans-polyprenyl)benzene-1,4-diol + Reduced acceptor + Oxygen <=> 3-Demethylubiquinol + Acceptor + H2O (R12067, EC 1.14.99.60). Catalysed by 3-demethoxyubiquinol 3-hydroxylase: Dd586_1154.
(9) 3-Demethylubiquinol => Ubiquinol. S-Adenosyl-L-methionine + 3-Demethylubiquinol <=> S-Adenosyl-L-homocysteine + Ubiquinol (R12657, EC 2.1.1.64). Catalysed by 2-polyprenyl-6-hydroxyphenyl methylase / 3-demethylubiquinone-9 3-methyltransferase: Dd586_1080.

Tetrahydrofolate biosynthesis, GTP => THF (module M00126, complete in this genome)
(1) GTP => Formamidopyrimidine nucleoside triphosphate. GTP + H2O <=> Formamidopyrimidine nucleoside triphosphate (R00428, EC 3.5.4.16). Catalysed by GTP cyclohydrolase IA: Dd586_2340.
(2) Formamidopyrimidine nucleoside triphosphate => 2,5-Diaminopyrimidine nucleoside triphosphate. Formamidopyrimidine nucleoside triphosphate + H2O <=> 2,5-Diaminopyrimidine nucleoside triphosphate + Formate (R05046, EC 3.5.4.16). Catalysed by GTP cyclohydrolase IA: Dd586_2340.
(3) 2,5-Diaminopyrimidine nucleoside triphosphate <=> 2,5-Diamino-6-(5'-triphosphoryl-3',4'-trihydroxy-2'-oxopentyl)-amino-4-oxopyrimidine (R05048, EC 3.5.4.16). Catalysed by GTP cyclohydrolase IA: Dd586_2340.
(4) 2,5-Diamino-6-(5'-triphosphoryl-3',4'-trihydroxy-2'-oxopentyl)-amino-4-oxopyrimidine => 7,8-Dihydroneopterin 3'-triphosphate. 7,8-Dihydroneopterin 3'-triphosphate + H2O <=> 2,5-Diamino-6-(5'-triphosphoryl-3',4'-trihydroxy-2'-oxopentyl)-amino-4-oxopyrimidine (R04639, EC 3.5.4.16). Catalysed by GTP cyclohydrolase IA: Dd586_2340.
(5) 7,8-Dihydroneopterin 3'-triphosphate => Dihydroneopterin phosphate. 7,8-Dihydroneopterin 3'-triphosphate + H2O <=> Dihydroneopterin phosphate + Diphosphate (R04638, EC 3.6.1.67). Catalysed by dihydroneopterin triphosphate diphosphatase: Dd586_2201.
(6) Dihydroneopterin phosphate => 7,8-Dihydroneopterin. Reaction R04621. No gene is listed for this step.
  Alternative to steps 5-6: 7,8-Dihydroneopterin 3'-triphosphate => 7,8-Dihydroneopterin. 7,8-Dihydroneopterin 3'-triphosphate + 3 H2O <=> 7,8-Dihydroneopterin + 3 Orthophosphate (R04620, EC 3.1.3.1). Catalysed by alkaline phosphatase: Dd586_3951.
(7) 7,8-Dihydroneopterin => 6-(Hydroxymethyl)-7,8-dihydropterin. 7,8-Dihydroneopterin <=> Glycolaldehyde + 6-(Hydroxymethyl)-7,8-dihydropterin (R03504, EC 4.1.2.25). Catalysed by 7,8-dihydroneopterin aldolase/epimerase/oxygenase: Dd586_3349.
(8) 6-(Hydroxymethyl)-7,8-dihydropterin => 6-Hydroxymethyl-7,8-dihydropterin diphosphate. ATP + 6-(Hydroxymethyl)-7,8-dihydropterin <=> AMP + 6-Hydroxymethyl-7,8-dihydropterin diphosphate (R03503, EC 2.7.6.3). Catalysed by 2-amino-4-hydroxy-6-hydroxymethyldihydropteridine diphosphokinase: Dd586_3141.
(9) From the product of step 7: 6-(Hydroxymethyl)-7,8-dihydropterin => Dihydropteroate. 6-(Hydroxymethyl)-7,8-dihydropterin + 4-Aminobenzoate <=> Dihydropteroate + H2O (R03066, EC 2.5.1.15). Catalysed by dihydropteroate synthase: Dd586_0595.
(10) From the product of step 8: 6-Hydroxymethyl-7,8-dihydropterin diphosphate => Dihydropteroate. 6-Hydroxymethyl-7,8-dihydropterin diphosphate + 4-Aminobenzoate <=> Diphosphate + Dihydropteroate (R03067, EC 2.5.1.15). Catalysed by dihydropteroate synthase: Dd586_0595.
(11) Dihydropteroate => Dihydrofolate. ATP + Dihydropteroate + L-Glutamate <=> ADP + Orthophosphate + Dihydrofolate (R02237, EC 6.3.2.12, 6.3.2.17). Catalysed by dihydrofolate synthase / folylpolyglutamate synthase: Dd586_2770.
(12) Dihydrofolate <=> Tetrahydrofolate. Tetrahydrofolate + NAD+ <=> Dihydrofolate + NADH + H+ (R00936, EC 1.5.1.3). Catalysed by dihydrofolate reductase: Dd586_3577. Alternatively: Tetrahydrofolate + NADP+ <=> Dihydrofolate + NADPH + H+ (R00939, EC 1.5.1.3). Catalysed by dihydrofolate reductase: Dd586_3577.

Thiamine biosynthesis, prokaryotes, AIR (+ DXP/tyrosine) => TMP/TPP (module M00127, complete in this genome)
(1) Sulfur-carrier protein => Adenylyl-[sulfur-carrier protein]. Sulfur-carrier protein + ATP <=> Adenylyl-[sulfur-carrier protein] + Diphosphate (R07459, EC 2.7.7.73). Catalysed by sulfur carrier protein ThiS adenylyltransferase: Dd586_0229.
(2) Adenylyl-[sulfur-carrier protein] => Thiocarboxy-[sulfur-carrier protein]. [Enzyme]-S-sulfanylcysteine + Adenylyl-[sulfur-carrier protein] + Reduced acceptor <=> AMP + Thiocarboxy-[sulfur-carrier protein] + [Enzyme]-cysteine + Acceptor (R07461, EC 2.8.1.4). Catalysed by tRNA uracil 4-sulfurtransferase: Dd586_1018.
(3) New starting compound: L-Tyrosine => Iminoglycine. L-Tyrosine + S-Adenosyl-L-methionine + Reduced acceptor <=> Iminoglycine + 4-Cresol + 5'-Deoxyadenosine + L-Methionine + Acceptor (R10246, EC 4.1.99.19). Catalysed by 2-iminoacetate synthase: Dd586_0226.
(4) 1-Deoxy-D-xylulose 5-phosphate + Iminoglycine + Thiocarboxy-[sulfur-carrier protein] => 2-[(2R,5Z)-2-Carboxy-4-methylthiazol-5(2H)-ylidene]ethyl phosphate. 1-Deoxy-D-xylulose 5-phosphate + Iminoglycine + Thiocarboxy-[sulfur-carrier protein] <=> 2-[(2R,5Z)-2-Carboxy-4-methylthiazol-5(2H)-ylidene]ethyl phosphate + Sulfur-carrier protein + 2 H2O (R10247, EC 2.8.1.10). Catalysed by thiazole synthase: Dd586_0227.
(5) 2-[(2R,5Z)-2-Carboxy-4-methylthiazol-5(2H)-ylidene]ethyl phosphate => 2-(2-Carboxy-4-methylthiazol-5-yl)ethyl phosphate. Reaction R09977. No gene is listed for this step.
(6) New starting compound: Aminoimidazole ribotide => 4-Amino-2-methyl-5-(phosphooxymethyl)pyrimidine. Aminoimidazole ribotide + S-Adenosyl-L-methionine <=> 4-Amino-2-methyl-5-(phosphooxymethyl)pyrimidine + 5'-Deoxyadenosine + L-Methionine + Formate + CO (R03472, EC 4.1.99.17). Catalysed by phosphomethylpyrimidine synthase: Dd586_0231.
(7) 4-Amino-2-methyl-5-(phosphooxymethyl)pyrimidine => 4-Amino-5-hydroxymethyl-2-methylpyrimidine diphosphate. ATP + 4-Amino-2-methyl-5-(phosphooxymethyl)pyrimidine <=> ADP + 4-Amino-5-hydroxymethyl-2-methylpyrimidine diphosphate (R04509, EC 2.7.4.7). Catalysed by hydroxymethylpyrimidine/phosphomethylpyrimidine kinase: Dd586_3011.
(8) 4-Amino-5-hydroxymethyl-2-methylpyrimidine diphosphate + 2-(2-Carboxy-4-methylthiazol-5-yl)ethyl phosphate => Thiamin monophosphate. 4-Amino-5-hydroxymethyl-2-methylpyrimidine diphosphate + 2-(2-Carboxy-4-methylthiazol-5-yl)ethyl phosphate <=> Thiamin monophosphate + Diphosphate + CO2 (R10712, EC 2.5.1.3). Catalysed by thiamine-phosphate pyrophosphorylase: Dd586_0230.
(9) Thiamin monophosphate => Thiamin diphosphate. ATP + Thiamin monophosphate <=> ADP + Thiamin diphosphate (R00617, EC 2.7.4.16). Catalysed by thiamine-monophosphate kinase: Dd586_1013.

Siroheme biosynthesis, glutamyl-tRNA => siroheme (module M00846, complete in this genome)
(1) L-Glutamyl-tRNA(Glu) => (S)-4-Amino-5-oxopentanoate. Reaction R04109 (Dd586_2020), as in step 2 of module M00121.
(2) (S)-4-Amino-5-oxopentanoate => 5-Aminolevulinate. Reaction R02272 (Dd586_3133), as in step 3 of module M00121.
(3) 5-Aminolevulinate => Porphobilinogen. Reaction R00036 (Dd586_0195), as in step 4 of module M00121.
(4) Porphobilinogen => Hydroxymethylbilane. Reaction R00084 (Dd586_3876), as in step 5 of module M00121.
(5) Hydroxymethylbilane => Uroporphyrinogen III. Reaction R03165 (Dd586_3877), as in step 6 of module M00121.
(6) Uroporphyrinogen III => Precorrin 2. 2 S-Adenosyl-L-methionine + Uroporphyrinogen III <=> 2 S-Adenosyl-L-homocysteine + Precorrin 2 (R03194, EC 2.1.1.107). Catalysed by uroporphyrin-III C-methyltransferase / precorrin-2 dehydrogenase / sirohydrochlorin ferrochelatase: Dd586_3313; uroporphyrin-III C-methyltransferase: Dd586_2701; uroporphyrin-III C-methyltransferase: Dd586_3878.
(7) Precorrin 2 => Sirohydrochlorin. Precorrin 2 + NAD+ <=> Sirohydrochlorin + NADH + H+ (R03947, EC 1.3.1.76). Catalysed by uroporphyrin-III C-methyltransferase / precorrin-2 dehydrogenase / sirohydrochlorin ferrochelatase: Dd586_3313.
(8) Sirohydrochlorin => Siroheme. Siroheme + 2 H+ <=> Fe2+ + Sirohydrochlorin (R02864, EC 4.99.1.4). Catalysed by uroporphyrin-III C-methyltransferase / precorrin-2 dehydrogenase / sirohydrochlorin ferrochelatase: Dd586_3313.

Ubiquinone biosynthesis, O2-independent, prokaryotes, chorismate (+ polyprenyl-PP) => ubiquinol (module M00989, complete in this genome)
(1) Chorismate <=> 4-Hydroxybenzoate. Reaction R01302 (Dd586_0537), as in step 1 of module M00117.
(2) 4-Hydroxybenzoate + all-trans-Polyprenyl diphosphate => 4-Hydroxy-3-polyprenylbenzoate. Reaction R05000 (Dd586_0538), as in step 2 of module M00117.
(3) 4-Hydroxy-3-polyprenylbenzoate => 2-Polyprenylphenol. Reaction R04985 (Dd586_0197, Dd586_2766), as in step 3 of module M00117.
(4) 2-Polyprenylphenol => 2-Polyprenyl-6-hydroxyphenol. 2-Polyprenylphenol + Prephenate + Acceptor <=> 2-Polyprenyl-6-hydroxyphenol + Phenylpyruvate + CO2 + Reduced acceptor (R13439, EC 1.97.1.15). Catalysed by 2-(all-trans-polyprenyl)phenol 6-hydroxylase (prephenate) UbiU: Dd586_0609; 2-(all-trans-polyprenyl)phenol 6-hydroxylase (prephenate) UbiV: Dd586_0608.
(5) 2-Polyprenyl-6-hydroxyphenol => 2-Polyprenyl-6-methoxyphenol. Reaction R08769 (Dd586_1080), as in step 5 of module M00117.
(6) 2-Polyprenyl-6-methoxyphenol => 2-Methoxy-6-all-trans-polyprenyl-1,4-benzoquinol. 2-Polyprenyl-6-methoxyphenol + Prephenate + Acceptor <=> 2-Methoxy-6-all-trans-polyprenyl-1,4-benzoquinol + Phenylpyruvate + CO2 + Reduced acceptor (R13440, EC 1.97.1.15). Catalysed by 2-(all-trans-polyprenyl)phenol 6-hydroxylase (prephenate) UbiU: Dd586_0609; 2-(all-trans-polyprenyl)phenol 6-hydroxylase (prephenate) UbiV: Dd586_0608.
(7) 2-Methoxy-6-all-trans-polyprenyl-1,4-benzoquinol => 5-Methoxy-2-methyl-3-(all-trans-polyprenyl)benzene-1,4-diol. Reaction R09737 (Dd586_0188), as in step 7 of module M00117.
